# Cardiolipin Biosynthesis CL(10:0/21:0/21:0/24:0) (PW180742)

Organism: Homo sapiens
Category: Metabolic

## Description
Cardiolipin (CL) is an important component of the inner mitochondrial membrane where it constitutes about 20% of the total lipid composition. It is essential for the optimal function of numerous enzymes that are involved in mitochondrial energy metabolism (Wikipedia). Cardiolipin biosynthesis occurs mainly in the mitochondria, but there also exists an alternative synthesis route for CDP-diacylglycerol that takes place in the endoplasmic reticulum. This second route may supplement this pathway. All membrane-localized enzymes are coloured dark green in the image. First, dihydroxyacetone phosphate (or glycerone phosphate) from glycolysis is used by the cytosolic enzyme glycerol-3-phosphate dehydrogenase [NAD(+)] to synthesize sn-glycerol 3-phosphate. Second, the mitochondrial outer membrane enzyme glycerol-3-phosphate acyltransferase esterifies an acyl-group to the sn-1 position of sn-glycerol 3-phosphate to form 1-acyl-sn-glycerol 3-phosphate (lysophosphatidic acid or LPA). Third, the enzyme 1-acyl-sn-glycerol-3-phosphate acyltransferase converts LPA into phosphatidic acid (PA or 1,2-diacyl-sn-glycerol 3-phosphate) by esterifying an acyl-group to the sn-2 position of the glycerol backbone. PA is then transferred to the inner mitochondrial membrane to continue cardiolipin synthesis. Fourth, magnesium-dependent phosphatidate cytidylyltransferase catalyzes the conversion of PA into CDP-diacylglycerol. Fifth, CDP-diacylglycerol--glycerol-3-phosphate 3-phosphatidyltransferase synthesizes phosphatidylglycerophosphate (PGP). Sixth, phosphatidylglycerophosphatase and protein-tyrosine phosphatase dephosphorylates PGP to form phosphatidylglycerol (PG). Last, cardiolipin synthase catalyzes the synthesis of cardiolipin by transferring a phosphatidyl group from a second CDP-diacylglycerol to PG. It requires a divalent metal cation cofactor.

## References
PMID 16678169, PMID 21173190, PMID 22409430, PMID 16460752